Pathway: Tryptophan metabolism - Campylobacter coli RM5611
KEGG pathway ccoi00380
Organism: Campylobacter coli RM5611 (Prokaryotes > Bacteria > Campylobacterota > Campylobacter)
Projected from a reference pathway through KEGG orthologs, so not all of it need apply to this organism.
Class: Metabolism > Amino acid metabolism

## Reactions
  3-Hydroxyanthranilate => Cinnavalininate. 2 3-Hydroxyanthranilate + 4 Oxygen <=> Cinnavalininate + 2 Superoxide + 2 Hydrogen peroxide + 2 H+ (R02670, EC 1.11.1.6). Catalysed by catalase: YSU_01960.
  3-Indoleacetonitrile => Indole-3-acetate. 3-Indoleacetonitrile + 2 H2O <=> Indole-3-acetate + Ammonia (R03093, EC 3.5.5.1). Catalysed by nitrilase: YSU_03745.
